Propanoate metabolism in Adlercreutzia equolifaciens (metagenomic species pangenome msp_0396)
Subsystem of Gut microbiome atlas model msp_0396, a genome-scale metabolic model of Adlercreutzia equolifaciens (metagenomic species pangenome msp_0396). It holds 9 reactions.
The model file names no subsystems; reactions are grouped by the subsystem or pathway that their identifiers have in BiGG, VMH, KEGG or MetaCyc, so a group may be only a fragment of its pathway.

reaction | equation | compartment | EC | gene rule | PMID
Propinol adenylate:CoA ligase (AMP-forming) | CoA + Propionyladenylate => AMP + Propionyl-CoA | cytosol | 6.2.1.1, 6.2.1.17 | - | -
acetyl-CoA:phosphate acetyltransferase | Phosphate + H+ + Propionyl-CoA <=> CoA + Propionyl phosphate | cytosol | 2.3.1.8 | - | -
ATP:acetate phosphotransferase | ADP + Propionyl phosphate => ATP + H+ + Propionate | cytosol | 2.7.2.1, 2.7.2.15 | - | -
Propanoyl-CoA:(acceptor) 2,3-oxidoreductase | Propionyl-CoA + Electron-transferring flavoprotein <=> Acrylyl-CoA + Reduced electron-transferring flavoprotein | cytosol | 1.3.99.3 | - | -
2-oxobutanoate:ferredoxin 2-oxidoreductase (CoA-propanoylating) | CoA + 2-Oxobutyrate + 2 Oxidizedferredoxin <=> CO2 + 2 H+ + Propionyl-CoA + 2 Reducedferredoxin | cytosol | 1.2.7.1, 1.2.7.2 | - | -
2-Hydroxybutyrate:NAD+ oxidoreductase | NADH + H+ + 2-Oxobutyrate => NAD + 2-Hydroxybutyrate | cytosol | 1.1.1.27 | - | -
Propanoate:CoA ligase (AMP-forming) | PPi + Propionyladenylate => ATP + H+ + Propionate | cytosol | 6.2.1.1, 6.2.1.17 | - | -
Propane-1,2-diol:NAD+ oxidoreductase | NADH + H+ + L-Lactaldehyde => NAD + 1,2-Propanediol | cytosol | 1.1.1.77 | - | -
Acetyl-CoA:formate C-acetyltransferase | CoA + 2-Oxobutyrate => Formate + Propionyl-CoA | cytosol | 2.3.1.54 | - | -